One subsystem of AGORA2 Enterococcus faecalis B3126, a genome-scale metabolic model of Enterococcus faecalis B3126, version 2.01: 155 reactions and 21 genes.

- 14-methyl-hexa-decanoyl-ACP + CoA ⇌ acyl carrier protein + fa12coa,Anteiso-C17:0 CoA Anteisoheptadecanoyl-CoA in the cytosol. 14-methyl-hexa-decanoyl-ACP[acyl-carrier-protein] transferase (EC 2.3.1.180), encoded by SAU_RS17890.
- 2-methylbutanoyl-CoA(4-) + acyl carrier protein ⇌ 2-methylbutanoyl-ACP,2-methylbutyryl-ACP + CoA in the cytosol. 2-methylbutanoyl-CoA[acyl-carrier-protein] transferase (EC 2.3.1.180), encoded by SAU_RS17890.
- 12-methyl-tetra-decanoyl-ACP + CoA ⇌ acyl carrier protein + fa4coa,Anteiso-C15:0 CoA Anteisopentadecanoyl-CoA in the cytosol. 12-methyl-tetra-decanoyl-ACP[acyl-carrier-protein] transferase (EC 2.3.1.180), encoded by SAU_RS17890.
- acyl carrier protein + isobutyryl-CoA(4-) ⇌ 2-methylpropionyl-ACP,isobutyryl-ACP + CoA in the cytosol. 2-methylpropionyl-CoA[acyl-carrier-protein] transferase (EC 2.3.1.180), encoded by SAU_RS17890.
- 14-methyl-pentadecanoyl-ACP + CoA ⇌ acyl carrier protein + fa6coa,Iso-C16:0 CoA Isohexadecanoyl-CoA in the cytosol. 14-methyl-pentadecanoyl-ACP[acyl-carrier-protein] transferase (EC 2.3.1.180), encoded by SAU_RS17890.
- 15-methyl-hexa-decanoyl-ACP + CoA ⇌ acyl carrier protein + fa11coa, Iso-C17:0 CoA Isoheptadecanoyl-CoA in the cytosol. 15-methyl-hexa-decanoyl-ACP[acyl-carrier-protein] transferase (EC 2.3.1.180), encoded by SAU_RS17890.
- 13-methyl-tetra-decanoyl-ACP + CoA ⇌ acyl carrier protein + fa3coa,Iso-C15:0 CoA Isopentadecanoyl-CoA in the cytosol. 13-methyl-tetra-decanoyl-ACP[acyl-carrier-protein] transferase (EC 2.3.1.180), encoded by SAU_RS17890.
- 12-methyl-tridecanoyl-ACP + CoA ⇌ acyl carrier protein + fa1coa,Iso-C14:0 CoA Isotetradecanoyl-CoA in the cytosol. 12-methyl-tridecanoyl-ACP[acyl-carrier-protein] transferase (EC 2.3.1.180), encoded by SAU_RS17890.
- acyl carrier protein + Isovaleryl-CoA ⇌ 3-methylbutanoyl-ACP,isovaleryl-ACP + CoA in the cytosol. 3-methylbutanoyl-CoA[acyl-carrier-protein] transferase (EC 2.3.1.180), encoded by SAU_RS17890.
- CoA + Palmitoyl-ACP (n-C16:0ACP) ⇌ acyl carrier protein + Palmitoyl-CoA (n-C16:0CoA) in the cytosol. hexadecanoyl-ACP[acyl-carrier-protein] transferase (EC 2.3.1.180), encoded by SAU_RS17890.
- CoA + Octadecanoyl-ACP (n-C18:0ACP) ⇌ acyl carrier protein + Stearoyl-CoA (n-C18:0CoA) in the cytosol. stearyl-ACP[acyl-carrier-protein] transferase (EC 2.3.1.180), encoded by SAU_RS17890.
- CoA + Myristoyl-ACP (n-C14:0ACP) ⇌ acyl carrier protein + Tetradecanoyl-CoA (n-C14:0CoA) in the cytosol. tetradecanoyl-ACP[acyl-carrier-protein] transferase (EC 2.3.1.180), encoded by SAU_RS17890.
- 1-tetradecanoyl-sn-glycerol 3-phosphate + Tetradecanoyl-CoA (n-C14:0CoA) → CoA + 1,2-ditetradecanoyl-sn-glycerol 3-phosphate in the cytosol. myristoyl-1-acylglycerol-3-phosphate O-acyltransferase (EC 2.3.1.51), encoded by SAU_RS16990.
- CTP + H+ + 1,2-ditetradecanoyl-sn-glycerol 3-phosphate → CDP-1,2-ditetradecanoylglycerol + Diphosphate in the cytosol. CDP-diacylglycerol synthetase (n-C14:0) (EC 2.7.7.41), encoded by SAU_RS16230.
- CDP-1,2-ditetradecanoylglycerol + Glycerol 3-phosphate → CMP + H+ + Phosphatidylglycerophosphate (ditetradecanoyl, n-C14:0) in the cytosol. Phosphatidylglycerol synthase (n-C14:0) (EC 2.7.8.5), encoded by SAU_RS18880.
- 1-octadecanoyl-sn-glycerol 3-phosphate + Stearoyl-CoA (n-C18:0CoA) → CoA + 1,2-dioctadecanoyl-sn-glycerol 3-phosphate in the cytosol. stearoyl-1-acylglycerol-3-phosphate O-acyltransferase (EC 2.3.1.51), encoded by SAU_RS16990.
- CTP + H+ + 1,2-dioctadecanoyl-sn-glycerol 3-phosphate → CDP-1,2-dioctadecanoylglycerol + Diphosphate in the cytosol. CDP-diacylglycerol synthetase (n-C18:0) (EC 2.7.7.41), encoded by SAU_RS16230.
- CDP-1,2-dioctadecanoylglycerol + Glycerol 3-phosphate → CMP + H+ + Phosphatidylglycerophosphate (dioctadecanoyl, n-C18:0) in the cytosol. Phosphatidylglycerol synthase (n-C18:0) (EC 2.7.8.5), encoded by SAU_RS18880.
- H2O + Phosphatidylglycerophosphate (dioctadecanoyl, n-C18:0) → Phosphatidylglycerol (dioctadecanoyl, n-C18:0) + phosphate in the cytosol. phosphatidylglycerol phosphate phosphatase (n-C18:0) (EC 3.1.3.27), no gene assigned.
- 2 Phosphatidylglycerol (dioctadecanoyl, n-C18:0) ⇌ cardiolipin (tetraoctadecanoyl, n-C18:0) + Glycerol in the cytosol. stearoyl-cardiolipin synthase (EC 2.7.8.-), encoded by SAU_RS07495 or SAU_RS12250.
- 2 Phosphatidylglycerol (ditetradecanoyl, n-C14:0) ⇌ cardiolipin (tetratetradecanoyl, n-C14:0) + Glycerol in the cytosol. myristoyl-cardiolipin synthase (EC 2.7.8.-), encoded by SAU_RS12250 or SAU_RS07495.
- 2 Phosphatidylglycerol (dihexadecanoyl, n-C16:0) ⇌ cardiolipin (tetrahexadecanoyl, n-C16:0) + Glycerol in the cytosol. palmitoyl-cardiolipin synthase (EC 2.7.8.-), encoded by SAU_RS12250 or SAU_RS07495.
- 2 Phosphatidylglycerol (12-methyl-tetradecanoyl, anteiso-C15) ⇌ cardiolipin (12-methyl-tetradecanoyl, anteiso-C15) + Glycerol in the cytosol. anteisopentadecanoyl-cardiolipin synthase (EC 2.7.8.-), encoded by SAU_RS07495 or SAU_RS12250.
- 2 Phosphatidylglycerol (14-methyl-hexadecanoyl, anteiso-C17) ⇌ cardiolipin (14-methyl-hexadecanoyl, anteiso-C17) + Glycerol in the cytosol. anteisoheptadecanoyl-cardiolipin synthase (EC 2.7.8.-), encoded by SAU_RS12250 or SAU_RS07495.
- 2 Phosphatidylglycerol (12-methyltridecanoyl, iso-C14) ⇌ cardiolipin (12-methyl-tridecanoyl, iso-C14) + Glycerol in the cytosol. isotetradecanoyl-cardiolipin synthase (EC 2.7.8.-), encoded by SAU_RS12250 or SAU_RS07495.
- 2 Phosphatidylglycerol (13-methyltetradecanoyl, iso-C15) ⇌ cardiolipin (13-methyl-tetradecanoyl, iso-C15) + Glycerol in the cytosol. isopentadecanoyl-cardiolipin synthase (EC 2.7.8.-), encoded by SAU_RS12250 or SAU_RS07495.
- 2 Phosphatidylglycerol (14-methylpentadecanoyl, iso-C16) ⇌ cardiolipin (14-methyl-pentadecanoyl, iso-C16) + Glycerol in the cytosol. isohexadecanoyl-cardiolipin synthase (EC 2.7.8.-), encoded by SAU_RS07495 or SAU_RS12250.
- 2 Phosphatidylglycerol (15-methyl-hexadecanoyl, iso-C17) ⇌ cardiolipin (15-methyl-hexadecanoyl, iso-C17) + Glycerol in the cytosol. isoheptadecanoyl-cardiolipin synthase (EC 2.7.8.-), encoded by SAU_RS12250 or SAU_RS07495.
- Glycerol + NAD+ → glycerone + H+ + NADH in the cytosol. Glycerol dehydrogenase (EC 1.1.1.6), encoded by SAU_RS11055 or SAU_RS08730 or SAU_RS18855.
- ATP + Glycerol → ADP + Glycerol 3-phosphate + H+ in the cytosol. Glycerol Kinase (EC 2.7.1.30), encoded by SAU_RS13760.
- Dodecanoyl-ACP (n-C12:0ACP) + Glycerol 3-phosphate → 1-acyl-sn-glycerol 3-phosphate(2-) + acyl carrier protein in the cytosol. glycerol-3-phosphate acyltransferase (C12:0) (EC 2.3.1.15), encoded by SAU_RS12405 and SAU_RS18720.
- 1-acyl-sn-glycerol 3-phosphate(2-) + Dodecanoyl-ACP (n-C12:0ACP) → acyl carrier protein + 1,2-didodecanoyl-sn-glycerol 3-phosphate in the cytosol. 1-tetradecanoyl-sn-glycerol 3-phosphate O-acyltransferase (n-C12:0) (EC 2.3.1.51), encoded by SAU_RS16990.
- CTP + H+ + 1,2-didodecanoyl-sn-glycerol 3-phosphate → CDP-1,2-didodecanoylglycerol + Diphosphate in the cytosol. CDP-diacylglycerol synthetase (n-C12:0) (EC 2.7.7.41), encoded by SAU_RS16230.
- CDP-1,2-didodecanoylglycerol + Glycerol 3-phosphate → CMP + H+ + Phosphatidylglycerophosphate (didodecanoyl, n-C12:0) in the cytosol. Phosphatidylglycerol synthase (n-C12:0) (EC 2.7.8.5), encoded by SAU_RS18880.
- 1-acyl-sn-glycerol 3-phosphate(2-) + H2O → laurate + Glycerol 3-phosphate + H+ in the cytosol. Lysophospholipase L1 (2-acylglycerophosphotidate, n-C12:0) (EC 3.1.1.5), encoded by SAU_RS04700.
- Glycerol 3-phosphate + Myristoyl-ACP (n-C14:0ACP) → 1-tetradecanoyl-sn-glycerol 3-phosphate + acyl carrier protein in the cytosol. glycerol-3-phosphate acyltransferase (C14:0) (EC 2.3.1.15), encoded by SAU_RS12405 and SAU_RS18720.
- 1-tetradecanoyl-sn-glycerol 3-phosphate + Myristoyl-ACP (n-C14:0ACP) → acyl carrier protein + 1,2-ditetradecanoyl-sn-glycerol 3-phosphate in the cytosol. 1-tetradecanoyl-sn-glycerol 3-phosphate O-acyltransferase (n-C14:0) (EC 2.3.1.51), encoded by SAU_RS16990.
- 1-tetradecanoyl-sn-glycerol 3-phosphate + H2O → Glycerol 3-phosphate + H+ + tetradecanoate (n-C14:0) in the cytosol. Lysophospholipase L1 (2-acylglycerophosphotidate, n-C14:0) (EC 3.1.1.5), encoded by SAU_RS04700.
- Glycerol 3-phosphate + cis-tetradec-7-enoyl-[acyl-carrier protein] (n-C14:1) → 1-tetradec-7-enoyl-sn-glycerol 3-phosphate + acyl carrier protein in the cytosol. glycerol-3-phosphate acyltransferase (C14:1) (EC 2.3.1.15), encoded by SAU_RS12405 and SAU_RS18720.
- 1-tetradec-7-enoyl-sn-glycerol 3-phosphate + cis-tetradec-7-enoyl-[acyl-carrier protein] (n-C14:1) → acyl carrier protein + 1,2-ditetradec-7-enoyl-sn-glycerol 3-phosphate in the cytosol. 1-tetradec-7-enoyl-sn-glycerol 3-phosphate O-acyltransferase (n-C14:1) (EC 2.3.1.51), encoded by SAU_RS16990.
- CTP + H+ + 1,2-ditetradec-7-enoyl-sn-glycerol 3-phosphate → CDP-1,2-ditetradec-7-enoylglycerol + Diphosphate in the cytosol. CDP-diacylglycerol synthetase (n-C14:1) (EC 2.7.7.41), encoded by SAU_RS16230.
- CDP-1,2-ditetradec-7-enoylglycerol + Glycerol 3-phosphate → CMP + H+ + Phosphatidylglycerophosphate (ditetradec-7-enoyl, n-C14:1) in the cytosol. Phosphatidylglycerol synthase (n-C14:1) (EC 2.7.8.5), encoded by SAU_RS18880.
- 1-tetradec-7-enoyl-sn-glycerol 3-phosphate + H2O → Glycerol 3-phosphate + H+ + tetradecenoate (n-C14:1) in the cytosol. Lysophospholipase L1 (2-acylglycerophosphotidate, n-C14:1) (EC 3.1.1.5), encoded by SAU_RS04700.
- Glycerol 3-phosphate + Palmitoyl-ACP (n-C16:0ACP) → 1-hexadecanoyl-sn-glycerol 3-phosphate + acyl carrier protein in the cytosol. glycerol-3-phosphate acyltransferase (C16:0) (EC 2.3.1.15), encoded by SAU_RS12405 and SAU_RS18720.
- 1-hexadecanoyl-sn-glycerol 3-phosphate + Palmitoyl-CoA (n-C16:0CoA) → CoA + 1,2-dihexadecanoyl-sn-glycerol 3-phosphate in the cytosol. palmitoyl-1-acylglycerol-3-phosphate O-acyltransferase (EC 2.3.1.51), encoded by SAU_RS16990.
- CTP + H+ + 1,2-dihexadecanoyl-sn-glycerol 3-phosphate → CDP-1,2-dihexadecanoylglycerol + Diphosphate in the cytosol. CDP-diacylglycerol synthetase (n-C16:0) (EC 2.7.7.41), encoded by SAU_RS16230.
- CDP-1,2-dihexadecanoylglycerol + Glycerol 3-phosphate → CMP + H+ + Phosphatidylglycerophosphate (dihexadecanoyl, n-C16:0) in the cytosol. Phosphatidylglycerol synthase (n-C16:0) (EC 2.7.8.5), encoded by SAU_RS18880.
- 1-hexadecanoyl-sn-glycerol 3-phosphate + Palmitoyl-ACP (n-C16:0ACP) → acyl carrier protein + 1,2-dihexadecanoyl-sn-glycerol 3-phosphate in the cytosol. 1-hexadecanoyl-sn-glycerol 3-phosphate O-acyltransferase (n-C16:0) (EC 2.3.1.51), encoded by SAU_RS16990.
- 1-hexadecanoyl-sn-glycerol 3-phosphate + H2O → Glycerol 3-phosphate + H+ + Hexadecanoate (n-C16:0) in the cytosol. Lysophospholipase L1 (2-acylglycerophosphotidate, n-C16:0) (EC 3.1.1.5), encoded by SAU_RS04700.
- Glycerol 3-phosphate + cis-hexadec-9-enoyl-[acyl-carrier protein] (n-C16:1) → 1-hexadec-9-enoyl-sn-glycerol 3-phosphate + acyl carrier protein in the cytosol. glycerol-3-phosphate acyltransferase (C16:1) (EC 2.3.1.15), encoded by SAU_RS12405 and SAU_RS18720.
- 1-hexadec-9-enoyl-sn-glycerol 3-phosphate + cis-hexadec-9-enoyl-[acyl-carrier protein] (n-C16:1) → acyl carrier protein + 1,2-dihexadec-9-enoyl-sn-glycerol 3-phosphate in the cytosol. 1-hexadec-7-enoyl-sn-glycerol 3-phosphate O-acyltransferase (n-C16:1) (EC 2.3.1.51), encoded by SAU_RS16990.
- CTP + H+ + 1,2-dihexadec-9-enoyl-sn-glycerol 3-phosphate → CDP-1,2-dihexadec-9-enoylglycerol + Diphosphate in the cytosol. CDP-diacylglycerol synthetase (n-C16:1) (EC 2.7.7.41), encoded by SAU_RS16230.
- CDP-1,2-dihexadec-9-enoylglycerol + Glycerol 3-phosphate → CMP + H+ + Phosphatidylglycerophosphate (dihexadec-9-enoyl, n-C16:1) in the cytosol. Phosphatidylglycerol synthase (n-C16:1) (EC 2.7.8.5), encoded by SAU_RS18880.
- 1-hexadec-9-enoyl-sn-glycerol 3-phosphate + H2O → Glycerol 3-phosphate + H+ + Hexadecenoate (n-C16:1) in the cytosol. Lysophospholipase L1 (2-acylglycerophosphotidate, n-C16:1) (EC 3.1.1.5), encoded by SAU_RS04700.
- Glycerol 3-phosphate + Octadecanoyl-ACP (n-C18:0ACP) → 1-octadecanoyl-sn-glycerol 3-phosphate + acyl carrier protein in the cytosol. glycerol-3-phosphate acyltransferase (C18:0) (EC 2.3.1.15), encoded by SAU_RS12405 and SAU_RS18720.
- 1-octadecanoyl-sn-glycerol 3-phosphate + Octadecanoyl-ACP (n-C18:0ACP) → acyl carrier protein + 1,2-dioctadecanoyl-sn-glycerol 3-phosphate in the cytosol. 1-octadecanoyl-sn-glycerol 3-phosphate O-acyltransferase (n-C18:0) (EC 2.3.1.51), encoded by SAU_RS16990.
- H2O + 1,2-dioctadecanoyl-sn-glycerol 3-phosphate → 1,2-Diacyl-sn-glycerol (dioctadecanoyl, n-C18:0) + phosphate in the cytosol. Phosphatidate phosphatase (n-C18:0) (EC 3.1.3.4), no gene assigned.
- 1,2-Diacyl-sn-glycerol (dioctadecanoyl, n-C18:0) + ATP → ADP + H+ + 1,2-dioctadecanoyl-sn-glycerol 3-phosphate in the cytosol. diacylglycerol kinase (n-C18:0) (EC 2.7.1.107), encoded by SAU_RS15830.
- 1-octadecanoyl-sn-glycerol 3-phosphate + H2O → Glycerol 3-phosphate + H+ + octadecanoate (n-C18:0) in the cytosol. Lysophospholipase L1 (2-acylglycerophosphotidate, n-C18:0) (EC 3.1.1.5), encoded by SAU_RS04700.
- Glycerol 3-phosphate + cis-octadec-11-enoyl-[acyl-carrier protein] (n-C18:1) → 1-octadec-11-enoyl-sn-glycerol 3-phosphate + acyl carrier protein in the cytosol. glycerol-3-phosphate acyltransferase (C18:1) (EC 2.3.1.15), encoded by SAU_RS12405 and SAU_RS18720.
- 1-octadec-11-enoyl-sn-glycerol 3-phosphate + cis-octadec-11-enoyl-[acyl-carrier protein] (n-C18:1) → acyl carrier protein + 1,2-dioctadec-11-enoyl-sn-glycerol 3-phosphate in the cytosol. 1-octadec-7-enoyl-sn-glycerol 3-phosphate O-acyltransferase (n-C18:1) (EC 2.3.1.51), encoded by SAU_RS16990.
- CTP + H+ + 1,2-dioctadec-11-enoyl-sn-glycerol 3-phosphate → CDP-1,2-dioctadec-11-enoylglycerol + Diphosphate in the cytosol. CDP-diacylglycerol synthetase (n-C18:1) (EC 2.7.7.41), encoded by SAU_RS16230.
- CDP-1,2-dioctadec-11-enoylglycerol + Glycerol 3-phosphate → CMP + H+ + Phosphatidylglycerophosphate (dioctadec-11-enoyl, n-C18:1) in the cytosol. Phosphatidylglycerol synthase (n-C18:1) (EC 2.7.8.5), encoded by SAU_RS18880.
- 1-octadec-11-enoyl-sn-glycerol 3-phosphate + H2O → Glycerol 3-phosphate + H+ + octadecenoate (n-C18:1) in the cytosol. Lysophospholipase L1 (2-acylglycerophosphotidate, n-C18:1) (EC 3.1.1.5), encoded by SAU_RS04700.
- fa4coa,Anteiso-C15:0 CoA Anteisopentadecanoyl-CoA + Glycerol 3-phosphate + H+ → 1-anteisopentadecanoyl-sn-glycerol 3-phosphate (12-methyl-tetradecanoyl, anteiso-C15) + CoA in the cytosol. anteisopentadecanoyl-glycerol-3-phosphate O-acyltransferase (EC 2.3.1.15), encoded by SAU_RS18720 and SAU_RS12405.
- 1-anteisopentadecanoyl-sn-glycerol 3-phosphate (12-methyl-tetradecanoyl, anteiso-C15) + fa4coa,Anteiso-C15:0 CoA Anteisopentadecanoyl-CoA → CoA + H+ + 1,2-dianteisopentadecanoyl-sn-glycerol 3-phosphate (12-methyl-tetradecanoyl, anteiso-C15) in the cytosol. anteisopentadecanoyl-1-acylglycerol-3-phosphate O-acyltransferase (EC 2.3.1.51), encoded by SAU_RS16990.
- CTP + H+ + 1,2-dianteisopentadecanoyl-sn-glycerol 3-phosphate (12-methyl-tetradecanoyl, anteiso-C15) → CDP-1,2-dianteisopentadecanoylglycerol (12-methyl-tetradecanoyl, anteiso-C15) + Diphosphate in the cytosol. anteisopentadecanoyl-phosphatidate cytidylyltransferase (EC 2.7.7.41), encoded by SAU_RS16230.
- CDP-1,2-dianteisopentadecanoylglycerol (12-methyl-tetradecanoyl, anteiso-C15) + Glycerol 3-phosphate → CMP + H+ + Phosphatidylglycerophosphate (12-methyl-tetradecanoyl, anteiso-C15) in the cytosol. anteisopentadecanoyl-CDPdiacylglycerolsn-glycerol-3-phosphate 3-phosphatidyltransferase (EC 2.7.8.5), encoded by SAU_RS18880.
- fa12coa,Anteiso-C17:0 CoA Anteisoheptadecanoyl-CoA + Glycerol 3-phosphate → 1-anteisoheptadecanoyl-sn-glycerol 3-phosphate (14-methyl-hexadecanoyl, anteiso-C17) + CoA in the cytosol. anteisoheptadecanoyl-glycerol-3-phosphate O-acyltransferase (EC 2.3.1.15), encoded by SAU_RS12405 and SAU_RS18720.
- 1-anteisoheptadecanoyl-sn-glycerol 3-phosphate (14-methyl-hexadecanoyl, anteiso-C17) + fa12coa,Anteiso-C17:0 CoA Anteisoheptadecanoyl-CoA → CoA + 1,2-dianteisoheptadecanoyl-sn-glycerol 3-phosphate (14-methyl-hexadecanoyl, anteiso-C17) in the cytosol. anteisoheptadecanoyl-1-acylglycerol-3-phosphate O-acyltransferase (EC 2.3.1.51), encoded by SAU_RS16990.
- CTP + H+ + 1,2-dianteisoheptadecanoyl-sn-glycerol 3-phosphate (14-methyl-hexadecanoyl, anteiso-C17) → CDP-1,2-dianteisoheptadecanoylglycerol (14-methyl-hexadecanoyl, anteiso-C17) + Diphosphate in the cytosol. anteisoheptadecanoyl-phosphatidate cytidylyltransferase (EC 2.7.7.41), encoded by SAU_RS16230.
- CDP-1,2-dianteisoheptadecanoylglycerol (14-methyl-hexadecanoyl, anteiso-C17) + Glycerol 3-phosphate → CMP + H+ + Phosphatidylglycerophosphate (14-methyl-hexadecanoyl, anteiso-C17) in the cytosol. anteisoheptadecanoyl-CDPdiacylglycerolsn-glycerol-3-phosphate 3-phosphatidyltransferase (EC 2.7.8.5), encoded by SAU_RS18880.
- H2O + Phosphatidylglycerophosphate (14-methyl-hexadecanoyl, anteiso-C17) → Phosphatidylglycerol (14-methyl-hexadecanoyl, anteiso-C17) + phosphate in the cytosol. anteisoheptadecanoyl-Phosphatidylglycerophosphate phosphohydrolase (EC 3.1.3.27), no gene assigned.
- CDP-1,2-dianteisoheptadecanoylglycerol (14-methyl-hexadecanoyl, anteiso-C17) + L-serine → CMP + H+ + Phosphatidylserine (14-methyl-hexadecanoyl, anteiso-C17) in the cytosol. anteisoheptadecanoyl-CDPdiacylglycerol-serine O-phosphatidyltransferase (EC 2.7.8.8), no gene assigned.
- H+ + Phosphatidylserine (14-methyl-hexadecanoyl, anteiso-C17) → CO2 + Phosphatidylethanolamine (14-methyl-hexadecanoyl, anteiso-C17) in the cytosol. anteisoheptadecanoyl-phosphatidylserine decarboxylase (EC 4.1.1.65), no gene assigned.
- H2O + 1,2-dianteisoheptadecanoyl-sn-glycerol 3-phosphate (14-methyl-hexadecanoyl, anteiso-C17) → 1,2-Dianteisoheptadecanoyl-sn-glycerol + phosphate in the cytosol. anteisoheptadecanoyl-phosphatidic acid phosphatase (EC 3.1.3.4), no gene assigned.
- 1,2-Dianteisoheptadecanoyl-sn-glycerol + UDPglucose ⇌ H+ + Monoglucosyl-1,2 dianteisoheptadecanoylglycerol + UDP in the cytosol. anteisoheptadecanoyl-UDP-glucosyltransferase (monoglucosyl), no gene assigned.
- Monoglucosyl-1,2 dianteisoheptadecanoylglycerol + UDPglucose ⇌ Diglucosyl-1,2 dianteisoheptadecanoylglycerol + H+ + UDP in the cytosol. anteisoheptadecanoyl-UDP-glucosyltransferase (diglucosyl), no gene assigned.
- 1,2-Dianteisoheptadecanoyl-sn-glycerol + ATP → ADP + H+ + 1,2-dianteisoheptadecanoyl-sn-glycerol 3-phosphate (14-methyl-hexadecanoyl, anteiso-C17) in the cytosol. anteisoheptadecanoyl-Diacylglycerol kinase (EC 2.7.1.107), encoded by SAU_RS15830.
- Glycerol 3-phosphate + H+ + fa1coa,Iso-C14:0 CoA Isotetradecanoyl-CoA → 1-isotetradecanoyl-sn-glycerol 3-phosphate (12-methyl-tridecanoyl, iso-C14) + CoA in the cytosol. isotetradecanoyl-glycerol-3-phosphate O-acyltransferase (EC 2.3.1.15), encoded by SAU_RS18720 and SAU_RS12405.
- 1-isotetradecanoyl-sn-glycerol 3-phosphate (12-methyl-tridecanoyl, iso-C14) + fa1coa,Iso-C14:0 CoA Isotetradecanoyl-CoA → CoA + H+ + 1,2-diisotetradecanoyl-sn-glycerol 3-phosphate (12-methyl-tridecanoyl, iso-C14) in the cytosol. isotetradecanoyl-1-acylglycerol-3-phosphate O-acyltransferase (EC 2.3.1.51), encoded by SAU_RS16990.
- CTP + H+ + 1,2-diisotetradecanoyl-sn-glycerol 3-phosphate (12-methyl-tridecanoyl, iso-C14) → CDP-1,2-diisotetradecanoylglycerol (12-methyl-tridecanoyl, iso-C14) + Diphosphate in the cytosol. isotetradecanoyl-phosphatidate cytidylyltransferase (EC 2.7.7.41), encoded by SAU_RS16230.
- CDP-1,2-diisotetradecanoylglycerol (12-methyl-tridecanoyl, iso-C14) + Glycerol 3-phosphate → CMP + H+ + Phosphatidylglycerophosphate (12-methyltridecanoyl, iso-C14) in the cytosol. isotetradecanoyl-CDPdiacylglycerolsn-glycerol-3-phosphate 3-phosphatidyltransferase (EC 2.7.8.5), encoded by SAU_RS18880.
- Glycerol 3-phosphate + H+ + fa3coa,Iso-C15:0 CoA Isopentadecanoyl-CoA → 1-isopentadecanoyl-sn-glycerol 3-phosphate (13-methyl-tetradecanoyl, iso-C15) + CoA in the cytosol. isopentadecanoyl-glycerol-3-phosphate O-acyltransferase (EC 2.3.1.15), encoded by SAU_RS12405 and SAU_RS18720.
- 1-isopentadecanoyl-sn-glycerol 3-phosphate (13-methyl-tetradecanoyl, iso-C15) + fa3coa,Iso-C15:0 CoA Isopentadecanoyl-CoA → CoA + H+ + 1,2-diisopentadecanoyl-sn-glycerol 3-phosphate (13-methyl-tetradecanoyl, iso-C15) in the cytosol. isopentadecanoyl-1-acylglycerol-3-phosphate O-acyltransferase (EC 2.3.1.51), encoded by SAU_RS16990.
- CTP + H+ + 1,2-diisopentadecanoyl-sn-glycerol 3-phosphate (13-methyl-tetradecanoyl, iso-C15) → CDP-1,2-diisopentadecanoylglycerol (13-methyl-tetradecanoyl, iso-C15) + Diphosphate in the cytosol. isopentadecanoyl-phosphatidate cytidylyltransferase (EC 2.7.7.41), encoded by SAU_RS16230.
- CDP-1,2-diisopentadecanoylglycerol (13-methyl-tetradecanoyl, iso-C15) + Glycerol 3-phosphate → CMP + H+ + Phosphatidylglycerophosphate (13-methyltetradecanoyl, iso-C15) in the cytosol. isopentadecanoyl-CDPdiacylglycerolsn-glycerol-3-phosphate 3-phosphatidyltransferase (EC 2.7.8.5), encoded by SAU_RS18880.
- Glycerol 3-phosphate + H+ + fa6coa,Iso-C16:0 CoA Isohexadecanoyl-CoA → 1-isohexadecanoyl-sn-glycerol 3-phosphate (14-methyl-pentadecanoyl, iso-C16) + CoA in the cytosol. isohexadecanoyl-glycerol-3-phosphate O-acyltransferase (EC 2.3.1.15), encoded by SAU_RS12405 and SAU_RS18720.
- 1-isohexadecanoyl-sn-glycerol 3-phosphate (14-methyl-pentadecanoyl, iso-C16) + fa6coa,Iso-C16:0 CoA Isohexadecanoyl-CoA → CoA + H+ + 1,2-diisohexadecanoyl-sn-glycerol 3-phosphate (14-methyl-pentadecanoyl, iso-C16) in the cytosol. isohexadecanoyl-1-acylglycerol-3-phosphate O-acyltransferase (EC 2.3.1.51), encoded by SAU_RS16990.
- CTP + H+ + 1,2-diisohexadecanoyl-sn-glycerol 3-phosphate (14-methyl-pentadecanoyl, iso-C16) → CDP-1,2-diisohexadecanoylglycerol (14-methyl-pentadecanoyl, iso-C16) + Diphosphate in the cytosol. isohexadecanoyl-phosphatidate cytidylyltransferase (EC 2.7.7.41), encoded by SAU_RS16230.
- CDP-1,2-diisohexadecanoylglycerol (14-methyl-pentadecanoyl, iso-C16) + Glycerol 3-phosphate → CMP + H+ + Phosphatidylglycerophosphate (14-methylpentadecanoyl, iso-C16) in the cytosol. isohexadecanoyl-CDPdiacylglycerolsn-glycerol-3-phosphate 3-phosphatidyltransferase (EC 2.7.8.5), encoded by SAU_RS18880.
- Glycerol 3-phosphate + fa11coa, Iso-C17:0 CoA Isoheptadecanoyl-CoA → 1-isoheptadecanoyl-sn-glycerol 3-phosphate (15-methyl-hexadecanoyl, iso-C17) + CoA in the cytosol. isoheptadecanoyl-glycerol-3-phosphate O-acyltransferase (EC 2.3.1.15), encoded by SAU_RS12405 and SAU_RS18720.
- 1-isoheptadecanoyl-sn-glycerol 3-phosphate (15-methyl-hexadecanoyl, iso-C17) + fa11coa, Iso-C17:0 CoA Isoheptadecanoyl-CoA → CoA + 1,2-diisoheptadecanoyl-sn-glycerol 3-phosphate (15-methyl-hexadecanoyl, iso-C17) in the cytosol. isoheptadecanoyl-1-acylglycerol-3-phosphate O-acyltransferase (EC 2.3.1.51), encoded by SAU_RS16990.
- CTP + H+ + 1,2-diisoheptadecanoyl-sn-glycerol 3-phosphate (15-methyl-hexadecanoyl, iso-C17) → CDP-1,2-diisoheptadecanoylglycerol (15-methyl-hexadecanoyl, iso-C17) + Diphosphate in the cytosol. isoheptadecanoyl-phosphatidate cytidylyltransferase (EC 2.7.7.41), encoded by SAU_RS16230.
- CDP-1,2-diisoheptadecanoylglycerol (15-methyl-hexadecanoyl, iso-C17) + Glycerol 3-phosphate → CMP + H+ + Phosphatidylglycerophosphate (15-methyl-hexadecanoyl, iso-C17) in the cytosol. isoheptadecanoyl-CDPdiacylglycerolsn-glycerol-3-phosphate 3-phosphatidyltransferase (EC 2.7.8.5), encoded by SAU_RS18880.
- H2O + Phosphatidylglycerophosphate (15-methyl-hexadecanoyl, iso-C17) → Phosphatidylglycerol (15-methyl-hexadecanoyl, iso-C17) + phosphate in the cytosol. isoheptadecanoyl-Phosphatidylglycerophosphate phosphohydrolase (EC 3.1.3.27), no gene assigned.
- CDP-1,2-diisoheptadecanoylglycerol (15-methyl-hexadecanoyl, iso-C17) + L-serine → CMP + H+ + Phosphatidylserine (15-methyl-hexadecanoyl, iso-C17) in the cytosol. isoheptadecanoyl-CDPdiacylglycerol-serine O-phosphatidyltransferase (EC 2.7.8.8), no gene assigned.
- H+ + Phosphatidylserine (15-methyl-hexadecanoyl, iso-C17) → CO2 + Phosphatidylethanolamine (15-methyl-hexadecanoyl, iso-C17) in the cytosol. isoheptadecanoyl-phosphatidylserine decarboxylase (EC 4.1.1.65), no gene assigned.
- H2O + 1,2-diisoheptadecanoyl-sn-glycerol 3-phosphate (15-methyl-hexadecanoyl, iso-C17) → 1,2-Diisoheptadecanoyl-sn-glycerol + phosphate in the cytosol. isoheptadecanoyl-phosphatidic acid phosphatase (EC 3.1.3.4), no gene assigned.
- 1,2-Diisoheptadecanoyl-sn-glycerol + ATP → ADP + H+ + 1,2-diisoheptadecanoyl-sn-glycerol 3-phosphate (15-methyl-hexadecanoyl, iso-C17) in the cytosol. isoheptadecanoyl-Diacylglycerol kinase (EC 2.7.1.107), encoded by SAU_RS15830.
- CTP + Glycerol 3-phosphate + H+ → CDPglycerol + Diphosphate in the cytosol. glycerol-3-phosphate cytidylyltransferase (EC 2.7.7.39), encoded by SAU_RS10160.
- Glycerol 3-phosphate + NAD+ ⇌ Dihydroxyacetone phosphate + H+ + NADH in the cytosol. Glycerol-3-Phosphate Dehydrogenase (NAD) (EC 1.1.1.94), encoded by SAU_RS12905.
- Dihydroxyacetone phosphate + H2O → glycerone + phosphate in the cytosol. Alkaline Phosphatase (EC 3.1.3.1), encoded by SAU_RS18055.
- Glycerol 3-phosphate + NADP+ → Dihydroxyacetone phosphate + H+ + NADPH in the cytosol. glycerol-3-phosphate dehydrogenase (NADP) (EC 1.1.1.94), encoded by SAU_RS12905.
- Glycerol 3-phosphate + O2 → Dihydroxyacetone phosphate + Hydrogen peroxide in the cytosol. glycerol 3 phosphate oxidase (EC 1.1.3.21), encoded by SAU_RS13755.
- CDP-1,2-dioctadecanoylglycerol + L-serine → CMP + H+ + phosphatidylserine (dioctadecanoyl, n-C18:0) in the cytosol. Phosphatidylserine syntase (n-C18:0) (EC 2.7.8.8), no gene assigned.
- H+ + phosphatidylserine (dioctadecanoyl, n-C18:0) → CO2 + phosphatidylethanolamine (dioctadecanoyl, n-C18:0) in the cytosol. Phosphatidylserine decarboxylase (n-C18:0) (EC 4.1.1.65), no gene assigned.
- 1,2-Diacyl-sn-glycerol (didodecanoyl, n-C12:0) + ATP → ADP + H+ + 1,2-didodecanoyl-sn-glycerol 3-phosphate in the cytosol. diacylglycerol kinase (n-C12:0) (EC 2.7.1.107), encoded by SAU_RS15830.
- 1,2-Diacyl-sn-glycerol (ditetradecanoyl, n-C14:0) + ATP → ADP + H+ + 1,2-ditetradecanoyl-sn-glycerol 3-phosphate in the cytosol. diacylglycerol kinase (n-C14:0) (EC 2.7.1.107), encoded by SAU_RS15830.
- 1,2-Diacyl-sn-glycerol (ditetradec-7-enoyl, n-C14:1) + ATP → ADP + H+ + 1,2-ditetradec-7-enoyl-sn-glycerol 3-phosphate in the cytosol. diacylglycerol kinase (n-C14:1) (EC 2.7.1.107), encoded by SAU_RS15830.
- 1,2-Diacyl-sn-glycerol (dihexadecanoyl, n-C16:0) + ATP → ADP + H+ + 1,2-dihexadecanoyl-sn-glycerol 3-phosphate in the cytosol. diacylglycerol kinase (n-C16:0) (EC 2.7.1.107), encoded by SAU_RS15830.
- 1,2-Diacyl-sn-glycerol (dihexadec-9-enoyl, n-C16:1) + ATP → ADP + H+ + 1,2-dihexadec-9-enoyl-sn-glycerol 3-phosphate in the cytosol. diacylglycerol kinase (n-C16:1) (EC 2.7.1.107), encoded by SAU_RS15830.
- 1,2-Diacyl-sn-glycerol (dioctadec-11-enoyl, n-C18:1) + ATP → ADP + H+ + 1,2-dioctadec-11-enoyl-sn-glycerol 3-phosphate in the cytosol. diacylglycerol kinase (n-C18:1) (EC 2.7.1.107), encoded by SAU_RS15830.
- sn-Glycero-3-phosphocholine + H2O → Choline + Glycerol 3-phosphate + H+ in the cytosol. Glycerophosphodiester Phosphodiesterase (Glycerophosphocholine) (EC 3.1.4.2, 3.1.4.46), encoded by SAU_RS08200 or SAU_RS14910 or SAU_RS13645.
- 1,2-Dianteisopentadecanoyl-sn-glycerol + ATP → ADP + H+ + 1,2-dianteisopentadecanoyl-sn-glycerol 3-phosphate (12-methyl-tetradecanoyl, anteiso-C15) in the cytosol. anteisopentadecanoyl-Diacylglycerol kinase (EC 2.7.1.107), encoded by SAU_RS15830.
- 1,2-Diisohexadecanoyl-sn-glycerol + ATP → ADP + H+ + 1,2-diisohexadecanoyl-sn-glycerol 3-phosphate (14-methyl-pentadecanoyl, iso-C16) in the cytosol. isohexadecanoyl-Diacylglycerol kinase (EC 2.7.1.107), encoded by SAU_RS15830.
- 1,2-Diisopentadecanoyl-sn-glycerol + ATP → ADP + H+ + 1,2-diisopentadecanoyl-sn-glycerol 3-phosphate (13-methyl-tetradecanoyl, iso-C15) in the cytosol. isopentadecanoyl-Diacylglycerol kinase (EC 2.7.1.107), encoded by SAU_RS15830.
- 1,2-Diisotetradecanoyl-sn-glycerol + ATP → ADP + H+ + 1,2-diisotetradecanoyl-sn-glycerol 3-phosphate (12-methyl-tridecanoyl, iso-C14) in the cytosol. isotetradecanoyl-Diacylglycerol kinase (EC 2.7.1.107), encoded by SAU_RS15830.
- 1-Acyl-sn-glycero-3-phosphoethanolamine (n-C12:0) + H2O → laurate + sn-Glycero-3-phosphoethanolamine + H+ in the cytosol. Lysophospholipase L1 (2-acylglycerophosphoethanolamine, n-C12:0) (EC 3.1.1.5), encoded by SAU_RS04700.
- sn-Glycero-3-phosphoethanolamine + H2O → Ethanolamine + Glycerol 3-phosphate + H+ in the cytosol. Glycerophosphodiester phosphodiesterase (Glycerophosphoethanolamine) (EC 3.1.4.46), encoded by SAU_RS08200 or SAU_RS13645 or SAU_RS14910.
- 1-Acyl-sn-glycero-3-phosphoethanolamine (n-C14:0) + H2O → sn-Glycero-3-phosphoethanolamine + H+ + tetradecanoate (n-C14:0) in the cytosol. Lysophospholipase L1 (2-acylglycerophosphoethanolamine, n-C14:0) (EC 3.1.1.5), encoded by SAU_RS04700.
- 1-Acyl-sn-glycero-3-phosphoethanolamine (n-C14:1) + H2O → sn-Glycero-3-phosphoethanolamine + H+ + tetradecenoate (n-C14:1) in the cytosol. Lysophospholipase L1 (2-acylglycerophosphoethanolamine, n-C14:1) (EC 3.1.1.5), encoded by SAU_RS04700.
- 1-Acyl-sn-glycero-3-phosphoethanolamine (n-C16:0) + H2O → sn-Glycero-3-phosphoethanolamine + H+ + Hexadecanoate (n-C16:0) in the cytosol. Lysophospholipase L1 (2-acylglycerophosphoethanolamine, n-C16:0) (EC 3.1.1.5), encoded by SAU_RS04700.
- 1-Acyl-sn-glycero-3-phosphoethanolamine (n-C16:1) + H2O → sn-Glycero-3-phosphoethanolamine + H+ + Hexadecenoate (n-C16:1) in the cytosol. Lysophospholipase L1 (2-acylglycerophosphoethanolamine, n-C16:1) (EC 3.1.1.5), encoded by SAU_RS04700.
- 1-Acyl-sn-glycero-3-phosphoethanolamine (n-C18:0) + H2O → sn-Glycero-3-phosphoethanolamine + H+ + octadecanoate (n-C18:0) in the cytosol. Lysophospholipase L1 (2-acylglycerophosphoethanolamine, n-C18:0) (EC 3.1.1.5), encoded by SAU_RS04700.
- 1-Acyl-sn-glycero-3-phosphoethanolamine (n-C18:1) + H2O → sn-Glycero-3-phosphoethanolamine + H+ + octadecenoate (n-C18:1) in the cytosol. Lysophospholipase L1 (2-acylglycerophosphoethanolamine, n-C18:1) (EC 3.1.1.5), encoded by SAU_RS04700.
- 1-Acyl-sn-glycero-3-phosphoglycerol (n-C12:0) + H2O → laurate + Glycerophosphoglycerol + H+ in the cytosol. Lysophospholipase L1 (2-acylglycerophosphoglycerol, n-C12:0) (EC 3.1.1.5), encoded by SAU_RS04700.
- Glycerophosphoglycerol + H2O → Glycerol 3-phosphate + Glycerol + H+ in the cytosol. Glycerophosphodiester phosphodiesterase (Glycerophosphoglycerol) (EC 3.1.4.46), encoded by SAU_RS14910 or SAU_RS13645 or SAU_RS08200.
- 1-Acyl-sn-glycero-3-phosphoglycerol (n-C14:0) + H2O → Glycerophosphoglycerol + H+ + tetradecanoate (n-C14:0) in the cytosol. Lysophospholipase L1 (2-acylglycerophosphoglycerol, n-C14:0) (EC 3.1.1.5), encoded by SAU_RS04700.
- 1-Acyl-sn-glycero-3-phosphoglycerol (n-C14:1) + H2O → Glycerophosphoglycerol + H+ + tetradecenoate (n-C14:1) in the cytosol. Lysophospholipase L1 (2-acylglycerophosphoglycerol, n-C14:1) (EC 3.1.1.5), encoded by SAU_RS04700.
- 1-Acyl-sn-glycero-3-phosphoglycerol (n-C16:0) + H2O → Glycerophosphoglycerol + H+ + Hexadecanoate (n-C16:0) in the cytosol. Lysophospholipase L1 (2-acylglycerophosphoglycerol, n-C16:0) (EC 3.1.1.5), encoded by SAU_RS04700.
- 1-Acyl-sn-glycero-3-phosphoglycerol (n-C16:1) + H2O → Glycerophosphoglycerol + H+ + Hexadecenoate (n-C16:1) in the cytosol. Lysophospholipase L1 (2-acylglycerophosphoglycerol, n-C16:1) (EC 3.1.1.5), encoded by SAU_RS04700.
- 1-Acyl-sn-glycero-3-phosphoglycerol (n-C18:0) + H2O → Glycerophosphoglycerol + H+ + octadecanoate (n-C18:0) in the cytosol. Lysophospholipase L1 (2-acylglycerophosphoglycerol, n-C18:0) (EC 3.1.1.5), encoded by SAU_RS04700.
- 1-Acyl-sn-glycero-3-phosphoglycerol (n-C18:1) + H2O → Glycerophosphoglycerol + H+ + octadecenoate (n-C18:1) in the cytosol. Lysophospholipase L1 (2-acylglycerophosphoglycerol, n-C18:1) (EC 3.1.1.5), encoded by SAU_RS04700.
- 2-dodecanoyl-sn-glycerol 3-phosphate + H2O → laurate + Glycerol 3-phosphate + 2 H+ in the cytosol. Lysophospholipase L2 (2-acylglycerophosphotidate, n-C12:0) (EC 3.1.1.5), encoded by SAU_RS04700.
- 2-tetradecanoyl-sn-glycerol 3-phosphate + H2O → Glycerol 3-phosphate + 2 H+ + tetradecanoate (n-C14:0) in the cytosol. Lysophospholipase L2 (2-acylglycerophosphotidate, n-C14:0) (EC 3.1.1.5), encoded by SAU_RS04700.
- 2-tetradec-7-enoyl-sn-glycerol 3-phosphate + H2O → Glycerol 3-phosphate + 2 H+ + tetradecenoate (n-C14:1) in the cytosol. Lysophospholipase L2 (2-acylglycerophosphotidate, n-C14:1) (EC 3.1.1.5), encoded by SAU_RS04700.
- 2-hexadecanoyl-sn-glycerol 3-phosphate + H2O → Glycerol 3-phosphate + 2 H+ + Hexadecanoate (n-C16:0) in the cytosol. Lysophospholipase L2 (2-acylglycerophosphotidate, n-C16:0) (EC 3.1.1.5), encoded by SAU_RS04700.
- 2-hexadec-9-enoyl-sn-glycerol 3-phosphate + H2O → Glycerol 3-phosphate + 2 H+ + Hexadecenoate (n-C16:1) in the cytosol. Lysophospholipase L2 (2-acylglycerophosphotidate, n-C16:1) (EC 3.1.1.5), encoded by SAU_RS04700.
- 2-octadecanoyl-sn-glycerol 3-phosphate + H2O → Glycerol 3-phosphate + 2 H+ + octadecanoate (n-C18:0) in the cytosol. Lysophospholipase L2 (2-acylglycerophosphotidate, n-C18:0) (EC 3.1.1.5), encoded by SAU_RS04700.
- 2-octadec-11-enoyl-sn-glycerol 3-phosphate + H2O → Glycerol 3-phosphate + 2 H+ + octadecenoate (n-C18:1) in the cytosol. Lysophospholipase L2 (2-acylglycerophosphotidate, n-C18:1) (EC 3.1.1.5), encoded by SAU_RS04700.
- 2-Acyl-sn-glycero-3-phosphoethanolamine (n-C12:0) + H2O → laurate + sn-Glycero-3-phosphoethanolamine + H+ in the cytosol. Lysophospholipase L2 (2-acylglycerophosphoethanolamine, n-C12:0) (EC 3.1.1.5), encoded by SAU_RS04700.
- 2-Acyl-sn-glycero-3-phosphoethanolamine (n-C14:0) + H2O → sn-Glycero-3-phosphoethanolamine + H+ + tetradecanoate (n-C14:0) in the cytosol. Lysophospholipase L2 (2-acylglycerophosphoethanolamine, n-C14:0) (EC 3.1.1.5), encoded by SAU_RS04700.
- 2-Acyl-sn-glycero-3-phosphoethanolamine (n-C14:1) + H2O → sn-Glycero-3-phosphoethanolamine + H+ + tetradecenoate (n-C14:1) in the cytosol. Lysophospholipase L2 (2-acylglycerophosphoethanolamine, n-C14:1) (EC 3.1.1.5), encoded by SAU_RS04700.
- 2-Acyl-sn-glycero-3-phosphoethanolamine (n-C16:0) + H2O → sn-Glycero-3-phosphoethanolamine + H+ + Hexadecanoate (n-C16:0) in the cytosol. Lysophospholipase L2 (2-acylglycerophosphoethanolamine, n-C16:0) (EC 3.1.1.5), encoded by SAU_RS04700.
- 2-Acyl-sn-glycero-3-phosphoethanolamine (n-C16:1) + H2O → sn-Glycero-3-phosphoethanolamine + H+ + Hexadecenoate (n-C16:1) in the cytosol. Lysophospholipase L2 (2-acylglycerophosphoethanolamine, n-C16:1) (EC 3.1.1.5), encoded by SAU_RS04700.
- 2-Acyl-sn-glycero-3-phosphoethanolamine (n-C18:0) + H2O → sn-Glycero-3-phosphoethanolamine + H+ + octadecanoate (n-C18:0) in the cytosol. Lysophospholipase L2 (2-acylglycerophosphoethanolamine, n-C18:0) (EC 3.1.1.5), encoded by SAU_RS04700.
- 2-Acyl-sn-glycero-3-phosphoethanolamine (n-C18:1) + H2O → sn-Glycero-3-phosphoethanolamine + H+ + octadecenoate (n-C18:1) in the cytosol. Lysophospholipase L2 (2-acylglycerophosphoethanolamine, n-C18:1) (EC 3.1.1.5), encoded by SAU_RS04700.
- 2-Acyl-sn-glycero-3-phosphoglycerol (n-C12:0) + H2O → laurate + Glycerophosphoglycerol + H+ in the cytosol. Lysophospholipase L2 (2-acylglycerophosphoglycerol, n-C12:0) (EC 3.1.1.5), encoded by SAU_RS04700.
- 2-Acyl-sn-glycero-3-phosphoglycerol (n-C14:0) + H2O → Glycerophosphoglycerol + H+ + tetradecanoate (n-C14:0) in the cytosol. Lysophospholipase L2 (2-acylglycerophosphoglycerol, n-C14:0) (EC 3.1.1.5), encoded by SAU_RS04700.
- 2-Acyl-sn-glycero-3-phosphoglycerol (n-C14:1) + H2O → Glycerophosphoglycerol + H+ + tetradecenoate (n-C14:1) in the cytosol. Lysophospholipase L2 (2-acylglycerophosphoglycerol, n-C14:1) (EC 3.1.1.5), encoded by SAU_RS04700.
- 2-Acyl-sn-glycero-3-phosphoglycerol (n-C16:0) + H2O → Glycerophosphoglycerol + H+ + Hexadecanoate (n-C16:0) in the cytosol. Lysophospholipase L2 (2-acylglycerophosphoglycerol, n-C16:0) (EC 3.1.1.5), encoded by SAU_RS04700.
- 2-Acyl-sn-glycero-3-phosphoglycerol (n-C16:1) + H2O → Glycerophosphoglycerol + H+ + Hexadecenoate (n-C16:1) in the cytosol. Lysophospholipase L2 (2-acylglycerophosphoglycerol, n-C16:1) (EC 3.1.1.5), encoded by SAU_RS04700.
- 2-Acyl-sn-glycero-3-phosphoglycerol (n-C18:0) + H2O → Glycerophosphoglycerol + H+ + octadecanoate (n-C18:0) in the cytosol. Lysophospholipase L2 (2-acylglycerophosphoglycerol, n-C18:0) (EC 3.1.1.5), encoded by SAU_RS04700.
- 2-Acyl-sn-glycero-3-phosphoglycerol (n-C18:1) + H2O → Glycerophosphoglycerol + H+ + octadecenoate (n-C18:1) in the cytosol. Lysophospholipase L2 (2-acylglycerophosphoglycerol, n-C18:1) (EC 3.1.1.5), encoded by SAU_RS04700.

Subsystem: Glycerophospholipid metabolism